Reactions with no subsystem in an organism or community that the file does not name (part 2 of 2)
Subsystem of NbombycisCQ1 (maureencarey/paradigm), a genome-scale metabolic model of an organism or community that the file does not name. It holds 139 reactions and 28 genes.

- Oxidized ferredoxin + Monogalactosyldiacylglycerol (1-(9Z,12Z,15Z)-octadecatrienoyl,2-(7Z,10Z)-hexadecadienoyl, 18:3(9Z,12Z,15Z)/16:2(7Z,10Z)) + 4 NADPH + O2 → Reduced ferredoxin + 2 H2O + Monogalactosyldiacylglycerol (1-(9Z,12Z,15Z)-octadecatrienoyl,2-(4Z,7Z,10Z)-hexadecatrienoyl, 18:3(9Z,12Z,15Z)/16:3(4Z,7Z,10Z)) + 4 NADP+ in the cytosol. Monogalatcosyldiacylglycerol 16-carbon delta4-desaturase (18:3(9Z,12Z,15Z)/16:3(4Z,7Z,10Z)), encoded by NBO_157g0001-t26_1-p1.
- Oxidized ferredoxin + Monogalactosyldiacylglycerol (1-(9Z)-octadecenoyl,2-(7Z,10Z)-hexadecadienoyl, 18:1(9Z)/16:2(7Z,10Z)) + 4 NADPH + O2 → Reduced ferredoxin + 2 H2O + Monogalactosyldiacylglycerol (1-(9Z)-octadecenoyl,2-(7Z,10Z,13Z)-hexadecatrienoyl, 18:1(9Z)/16:3(7Z,10Z,13Z)) + 4 NADP+ in the cytosol. Omega-3 desaturase (18:1(9Z)/16:3(7Z,10Z,13Z)) (MGDG), encoded by NBO_157g0001-t26_1-p1.
- Oxidized ferredoxin + Monogalactosyldiacylglycerol (1-(9Z)-octadecenoyl,2-(7Z,10Z,13Z)-hexadecatrienoyl, 18:1(9Z)/16:3(7Z,10Z,13Z)) + 4 NADPH + O2 → Reduced ferredoxin + 2 H2O + Monogalactosyldiacylglycerol (1-(9Z)-octadecenoyl,2-(4Z,7Z,10Z,13Z)-hexadecatetraenoyl, 18:1(9Z)/16:4(4Z,7Z,10Z,13Z)) + 4 NADP+ in the cytosol. Monogalatcosyldiacylglycerol 16-carbon delta4-desaturase (18:1(9Z)/16:4(4Z,7Z,10Z,13Z)), encoded by NBO_157g0001-t26_1-p1.
- Oxidized ferredoxin + Monogalactosyldiacylglycerol (1-(9Z)-octadecenoyl,2-(4Z,7Z,10Z,13Z)-hexadecatetraenoyl, 18:1(9Z)/16:4(4Z,7Z,10Z,13Z)) + 4 NADPH + O2 → Reduced ferredoxin + 2 H2O + Monogalactosyldiacylglycerol (1-(9Z,12Z)-octadecadienoyl,2-(4Z,7Z,10Z,13Z)-hexadecatetraenoyl, 18:2(9Z,12Z)/16:4(4Z,7Z,10Z,13Z)) + 4 NADP+ in the cytosol. Omega-6 desaturase (18:2(9Z,12Z)/16:4(4Z,7Z,10Z,13Z)), encoded by NBO_157g0001-t26_1-p1.
- Oxidized ferredoxin + Monogalactosyldiacylglycerol (1-(9Z)-octadecenoyl,2-(7Z,10Z,13Z)-hexadecatrienoyl, 18:1(9Z)/16:3(7Z,10Z,13Z)) + 4 NADPH + O2 → Reduced ferredoxin + 2 H2O + Monogalactosyldiacylglycerol (1-(9Z,12Z)-octadecadienoyl,2-(7Z,10Z,13Z)-hexadecatrienoyl, 18:2(9Z,12Z)/16:3(7Z,10Z,13Z)) + 4 NADP+ in the cytosol. Omega-6 desaturase (18:2(9Z,12Z)/16:3(7Z,10Z,13Z)) (MGDG), encoded by NBO_157g0001-t26_1-p1.
- Digalactosyldiacylglycerol (1-(9Z)-octadecenoyl,2-hexadecanoyl, 18:1(9Z)/16:0) + Oxidized ferredoxin + 4 NADPH + O2 → Digalactosyldiacylglycerol (1-(9Z,12Z)-octadecadienoyl,2-hexadecanoyl, 18:2(9Z,12Z)/16:0) + Reduced ferredoxin + 2 H2O + 4 NADP+ in the cytosol. Omega-6 desaturase (18:2(9Z,12Z)/16:0) (DGDG), encoded by NBO_157g0001-t26_1-p1.
- Digalactosyldiacylglycerol (1-(9Z,12Z)-octadecadienoyl,2-hexadecanoyl, 18:2(9Z,12Z)/16:0) + Oxidized ferredoxin + 4 NADPH + O2 → Digalactosyldiacylglycerol (1-(9Z,12Z)-octadecadienoyl,2-(7Z)-hexadecenoyl, 18:2(9Z,12Z)/16:1(7Z)) + Reduced ferredoxin + 2 H2O + 4 NADP+ in the cytosol. Digalatcosyldiacylglycerol palmitate delta7-desaturase (18:2(9Z,12Z)/16:1(7Z)), encoded by NBO_157g0001-t26_1-p1.
- Digalactosyldiacylglycerol (1-(9Z,12Z)-octadecadienoyl,2-hexadecanoyl, 18:2(9Z,12Z)/16:0) + Oxidized ferredoxin + 4 NADPH + O2 → Digalactosyldiacylglycerol (1-(9Z,12Z,15Z)-octadecatrienoyl,2-hexadecanoyl, 18:3(9Z,12Z,15Z)/16:0) + Reduced ferredoxin + 2 H2O + 4 NADP+ in the cytosol. Omega-3 desaturase (18:3(9Z,12Z,15Z)/16:0) (DGDG), encoded by NBO_157g0001-t26_1-p1.
- Oxidized ferredoxin + Glycolate → Reduced ferredoxin + Glyoxylate in the cytosol. Glycolate dehydrogenase, encoded by NBO_16g0010-t26_1-p1.
- Oxidized ferredoxin + Monogalactosyldiacylglycerol (1-(9Z,12Z)-octadecadienoyl,2-hexadecanoyl, 18:2(9Z,12Z)/16:0) + 4 NADPH + O2 → Reduced ferredoxin + 2 H2O + Monogalactosyldiacylglycerol (1-(9Z,12Z,15Z)-octadecatrienoyl,2-hexadecanoyl, 18:3(9Z,12Z,15Z)/16:0) + 4 NADP+ in the cytosol. Omega-3 desaturase (18:3(9Z,12Z,15Z)/16:0) (MGDG), encoded by NBO_157g0001-t26_1-p1.
- Oxidized ferredoxin + Monogalactosyldiacylglycerol (1-(9Z,12Z)-octadecadienoyl,2-(7Z)-hexadecenoyl, 18:2(9Z,12Z)/16:1(7Z)) + 4 NADPH + O2 → Reduced ferredoxin + 2 H2O + Monogalactosyldiacylglycerol (1-(9Z,12Z)-octadecadienoyl,2-(7Z,10Z)-hexadecadienoyl, 18:2(9Z,12Z)/16:2(7Z,10Z)) + 4 NADP+ in the cytosol. Omega-6 desaturase (18:2(9Z,12Z)/16:2(7Z,10Z)) (MGDG), encoded by NBO_157g0001-t26_1-p1.
- Oxidized ferredoxin + 4 NADPH + O2 + Phosphatidylglycerol (1-(11Z)-octadecenoyl,2-hexadecanoyl, 18:1(11Z)/16:0) → Reduced ferredoxin + 2 H2O + 4 NADP+ + Phosphatidylglycerol (1-(11Z)-octadecenoyl,2-(3E)-hexadecenoyl, 18:1(11Z)/16:1(3E)) in the cytosol. Phosphatidylglycerol palmitate-delta3t-desaturase (18:1(11Z)/16:1(3E)), encoded by NBO_157g0001-t26_1-p1.
- Oxidized ferredoxin + 4 NADPH + O2 + Phosphatidylglycerol (1-(9Z,12Z,15Z)-octadecatrienoyl,2-hexadecanoyl, 18:3(9Z,12Z,15Z)/16:0) → Reduced ferredoxin + 2 H2O + 4 NADP+ + Phosphatidylglycerol (1-(9Z,12Z,15Z)-octadecatrienoyl,2-(3E)-hexadecenoyl, 18:3(9Z,12Z,15Z)/16:1(3E)) in the cytosol. Phosphatidylglycerol palmitate-delta3t-desaturase (18:3(9Z,12Z,15Z)/16:1(3E)), encoded by NBO_157g0001-t26_1-p1.
- Oxidized ferredoxin + 4 NADPH + O2 + Octadecanoyl-ACP (n-C18:0ACP) → Reduced ferredoxin + 2 H2O + 4 NADP+ + Cis-octadec-9-enoyl-[acyl-carrier protein] ((9Z)-n-C18:1) in the cytosol. Stearoyl-[acyl-carrier-protein] delta9-desaturase ((9Z)-n-C18:1), encoded by NBO_157g0001-t26_1-p1.
- Digalactosyldiacylglycerol (1-(9Z)-octadecenoyl,2-(9Z)-hexadecenoyl, 18:1(9Z)/16:1(9Z)) + Oxidized ferredoxin + 4 NADPH + O2 → Digalactosyldiacylglycerol (1-(9Z,12Z)-octadecadienoyl,2-(9Z)-hexadecenoyl, 18:2(9Z,12Z)/16:1(9Z)) + Reduced ferredoxin + 2 H2O + 4 NADP+ in the cytosol. Omega-6 desaturase (18:2(9Z,12Z)/16:1(9Z)) (DGDG), encoded by NBO_157g0001-t26_1-p1.
- Oxidized ferredoxin + Monogalactosyldiacylglycerol (1-(9Z)-octadecenoyl,2-hexadecanoyl, 18:1(9Z)/16:0) + 4 NADPH + O2 → Reduced ferredoxin + 2 H2O + Monogalactosyldiacylglycerol (1-(9Z,12Z)-octadecadienoyl,2-hexadecanoyl, 18:2(9Z,12Z)/16:0) + 4 NADP+ in the cytosol. Omega-6 desaturase (18:2(9Z,12Z)/16:0) (MGDG), encoded by NBO_157g0001-t26_1-p1.
- Oxidized ferredoxin + Monogalactosyldiacylglycerol (1-(9Z,12Z)-octadecadienoyl,2-hexadecanoyl, 18:2(9Z,12Z)/16:0) + 4 NADPH + O2 → Reduced ferredoxin + 2 H2O + Monogalactosyldiacylglycerol (1-(9Z,12Z)-octadecadienoyl,2-(7Z)-hexadecenoyl, 18:2(9Z,12Z)/16:1(7Z)) + 4 NADP+ in the cytosol. Monogalatcosyldiacylglycerol palmitate delta7-desaturase (18:2(9Z,12Z)/16:1(7Z)), encoded by NBO_157g0001-t26_1-p1.
- Oxidized ferredoxin + Monogalactosyldiacylglycerol (1-(9Z)-octadecenoyl,2-hexadecanoyl, 18:1(9Z)/16:0) + 4 NADPH + O2 → Reduced ferredoxin + 2 H2O + Monogalactosyldiacylglycerol (1-(9Z)-octadecenoyl,2-(7Z)-hexadecenoyl, 18:1(9Z)/16:1(7Z)) + 4 NADP+ in the cytosol. Monogalatcosyldiacylglycerol palmitate delta7-desaturase (18:1(9Z)/16:1(7Z)), encoded by NBO_157g0001-t26_1-p1.
- Oxidized ferredoxin + Monogalactosyldiacylglycerol (1-(9Z)-octadecenoyl,2-(7Z)-hexadecenoyl, 18:1(9Z)/16:1(7Z)) + 4 NADPH + O2 → Reduced ferredoxin + 2 H2O + Monogalactosyldiacylglycerol (1-(9Z,12Z)-octadecadienoyl,2-(7Z)-hexadecenoyl, 18:2(9Z,12Z)/16:1(7Z)) + 4 NADP+ in the cytosol. Omega-6 desaturase (18:2(9Z,12Z)/16:1(7Z)) (MGDG), encoded by NBO_157g0001-t26_1-p1.
- Oxidized ferredoxin + Monogalactosyldiacylglycerol (1-(9Z)-octadecenoyl,2-(9Z)-hexadecenoyl, 18:1(9Z)/16:1(9Z)) + 4 NADPH + O2 → Reduced ferredoxin + 2 H2O + Monogalactosyldiacylglycerol (1-(9Z,12Z)-octadecadienoyl,2-(9Z)-hexadecenoyl, 18:2(9Z,12Z)/16:1(9Z)) + 4 NADP+ in the cytosol. Omega-6 desaturase (18:2(9Z,12Z)/16:1(9Z)) (MGDG), encoded by NBO_157g0001-t26_1-p1.
- Oxidized ferredoxin + 4 NADPH + O2 + Sulfoquinovosyldiacylglycerol (1-(9Z,12Z)-octadecadienoyl,2-hexadecanoyl, 18:2(9Z,12Z)/16:0) → Reduced ferredoxin + 2 H2O + 4 NADP+ + Sulfoquinovosyldiacylglycerol (1-(9Z,12Z,15Z)-octadecatrienoyl,2-hexadecanoyl, 18:3(9Z,12Z,15Z)/16:0) in the cytosol. Omega-3 desaturase (18:3(9Z,12Z,15Z)/16:0) (SQDG), encoded by NBO_157g0001-t26_1-p1.
- Oxidized ferredoxin + 4 NADPH + O2 + Sulfoquinovosyldiacylglycerol (1-(9Z)-octadecenoyl,2-hexadecanoyl, 18:1(9Z)/16:0) → Reduced ferredoxin + 2 H2O + 4 NADP+ + Sulfoquinovosyldiacylglycerol (1-(9Z,12Z)-octadecadienoyl,2-hexadecanoyl, 18:2(9Z,12Z)/16:0) in the cytosol. Omega-6 desaturase (18:2(9Z,12Z)/16:0) (SQDG), encoded by NBO_157g0001-t26_1-p1.
- Oxidized ferredoxin + 4 NADPH + O2 + Phosphatidylglycerol (1-(9Z)-octadecenoyl,2-hexadecanoyl, 18:1(9Z)/16:0) → Reduced ferredoxin + 2 H2O + 4 NADP+ + Phosphatidylglycerol (1-(9Z)-octadecenoyl,2-(3E)-hexadecenoyl, 18:1(9Z)/16:1(3E)) in the cytosol. Phosphatidylglycerol palmitate-delta3t-desaturase (18:1(9Z)/16:1(3E)), encoded by NBO_157g0001-t26_1-p1.
- Oxidized ferredoxin + 4 NADPH + O2 + Phosphatidylglycerol (1-(9Z,12Z)-octadecadienoyl,2-hexadecanoyl, 18:2(9Z,12Z)/16:0) → Reduced ferredoxin + 2 H2O + 4 NADP+ + Phosphatidylglycerol (1-(9Z,12Z)-octadecadienoyl,2-(3E)-hexadecenoyl, 18:2(9Z,12Z)/16:1(3E)) in the cytosol. Phosphatidylglycerol palmitate-delta3t-desaturase (18:2(9Z,12Z)/16:1(3E)), encoded by NBO_157g0001-t26_1-p1.
- Oxidized ferredoxin + 4 NADPH + O2 + Phosphatidylglycerol (1-(9Z,12Z)-octadecadienoyl,2-hexadecanoyl, 18:2(9Z,12Z)/16:0) → Reduced ferredoxin + 2 H2O + 4 NADP+ + Phosphatidylglycerol (1-(9Z,12Z,15Z)-octadecatrienoyl,2-hexadecanoyl, 18:3(9Z,12Z,15Z)/16:0) in the cytosol. Omega-3 desaturase (18:3(9Z,12Z,15Z)/16:0) (PG), encoded by NBO_157g0001-t26_1-p1.
- Oxidized ferredoxin + 4 NADPH + O2 + Phosphatidylglycerol (1-(9Z)-octadecenoyl,2-hexadecanoyl, 18:1(9Z)/16:0) → Reduced ferredoxin + 2 H2O + 4 NADP+ + Phosphatidylglycerol (1-(9Z,12Z)-octadecadienoyl,2-hexadecanoyl, 18:2(9Z,12Z)/16:0) in the cytosol. Omega-6 desaturase (18:2(9Z,12Z)/16:0) (PG), encoded by NBO_157g0001-t26_1-p1.
- Acyl carrier protein + ATP + Hexadecenoate (n-C16:1) → AMP + H+ + Cis-hexadec-9-enoyl-[acyl-carrier protein] (n-C16:1) + Diphosphate in the cytosol. Long-chain-fatty-acid-[acyl-carrier-protein] ligase (16:1(9Z)), encoded by NBO_62gi001-t26_1-p1.
- H2O + Two disacharide linked murein units, tripeptide crosslinked tripeptide (A2pm->A2pm) (middle of chain) → Two linked disacharide tripeptide murein units (uncrosslinked, middle of chain) in the extracellular space. Murein L,D-endopeptidase (murein3px3p) (periplasm), encoded by NBO_31gi004-t26_1-p1.
- H2O + Two disacharide linked murein units, pentapeptide corsslinked tripeptide (A2pm->A2pm) (middle of chain) → Two linked disacharide pentapeptide and tripeptide murein units (uncrosslinked, middle of chain) in the extracellular space. Murein L,D-endopeptidase (murein5px3p) (periplasm), encoded by NBO_31gi004-t26_1-p1.
- H2O + Diphosphate → 2 Phosphate in the cytosol. Inorganic pyrophosphatase, encoded by NBO_69g0011-t26_1-p1.
- Beta-D-Fructose 1,6-bisphosphate → Dihydroxyacetone phosphate + Glyceraldehyde 3-phosphate in the cytosol. Fructose-bisphosphate aldolase, encoded by NBO_49g0003-t26_1-p1.
- 2-(alpha-Hydroxyethyl)thiamine diphosphate + Lipoamide → S-Acetyldihydrolipoamide + Thiamine diphosphate in the cytosol. Pyruvate dehydrogenase (lipoamide), chloroplast irreversible, encoded by NBO_32g0044-t26_1-p1 and NBO_55g0005-t26_1-p1.
- 4-Methyl-2-oxopentanoate + H+ + Thiamine diphosphate → 3-Methyl-1-hydroxybutyl-ThPP + CO2 in the cytosol. 3-methyl-2-oxobutanoate dehydrogenase, 4-Methyl-2-oxopentanoate transforming, encoded by NBO_32g0044-t26_1-p1.
- 3-Methyl-1-hydroxybutyl-ThPP + Lipoamide → S-(3-Methylbutanoyl)-dihydrolipoamide + Thiamine diphosphate in the cytosol. 3-methyl-2-oxobutanoate dehydrogenase, 3-Methyl-1-hydroxybutyl-ThPP transforming, encoded by NBO_32g0044-t26_1-p1.
- 3-Methyl-2-oxobutanoate + H+ + Thiamine diphosphate → 2-Methyl-1-hydroxypropyl-ThPP + CO2 in the cytosol. 3-methyl-2-oxobutanoate dehydrogenase, encoded by NBO_32g0044-t26_1-p1.
- 2-Methyl-1-hydroxypropyl-ThPP + Lipoamide → S-(2-Methylpropanoyl)-dihydrolipoamide + Thiamine diphosphate in the cytosol. 3-methyl-2-oxobutanoate dehydrogenase, 2-Methyl-1-hydroxypropyl-ThPP transforming, encoded by NBO_32g0044-t26_1-p1.
- (S)-3-Methyl-2-oxopentanoate + H+ + Thiamine diphosphate → 2-Methyl-1-hydroxybutyl-ThPP + CO2 in the cytosol. 3-methyl-2-oxobutanoate dehydrogenase, 3-Methyl-2-oxopentanoate transforming, encoded by NBO_32g0044-t26_1-p1.
- 2-Methyl-1-hydroxybutyl-ThPP + Lipoamide → S-(2-Methylbutanoyl)-dihydrolipoamide + Thiamine diphosphate in the cytosol. 3-methyl-2-oxobutanoate dehydrogenase, 2-Methyl-1-hydroxybutyl-ThPP transforming, encoded by NBO_32g0044-t26_1-p1.
- 2-(alpha-Hydroxyethyl)thiamine diphosphate + Lipoamide → S-Acetyldihydrolipoamide + Thiamine diphosphate in the cytosol. Pyruvate dehydrogenase (lipoamide), mitochondrial irreversible, encoded by (NBO_32g0044-t26_1-p1 and NBO_55g0005-t26_1-p1) or NBO_32g0044-t26_1-p1.
- Palmitoyl-CoA (n-C16:0CoA) + 11-cis-Retinol → CoA + 11-cis-Retinyl palmitate in the cytosol. Palmitoyl-CoA:retinol O-acyltransferase (cis-retinol), encoded by NBO_3g0019-t26_1-p1.
- GDP-D-mannose + alpha D mannosyl 2 beta D mannosyl diacetylchitobiosyldiphosphodolichol → GDP + H+ + alpha D mannosyl 3 beta D mannosyl diacetylchitodiphosphodolichol in the cytosol. Glycolipid 1 2 alpha D mannosyltransferase  Golgi apparatus, encoded by NBO_32g0049-t26_1-p1.
- GDP-D-mannose + alpha D mannosyl 3 beta D mannosyl diacetylchitodiphosphodolichol → GDP + H+ + alpha D Mannosyl 4 beta D mannosyl diacetylchitobiosyldiphosphodolichol in the cytosol. Glycolipid 1 2 alpha D mannosyltransferase  Golgi apparatus, encoded by NBO_32g0049-t26_1-p1.
- Palmitoyl-CoA (n-C16:0CoA) + All-trans-Retinol → CoA + All-trans-Retinyl palmitate in the cytosol. Palmitoyl-CoA:retinol O-acyltransferase (trans-retinol), encoded by NBO_3g0019-t26_1-p1.
- 3-Oxododecanoyl-CoA + CoA → Acetyl-CoA + Decanoyl-CoA (n-C10:0CoA) in the cytosol. Acetyl CoA C acyltransferase  decanoyl CoA   peroxisomal, encoded by NBO_511g0002-t26_1-p1.
- 3-Oxotetradecanoyl-CoA + CoA → Acetyl-CoA + Dodecanoyl-CoA (n-C12:0CoA) in the cytosol. Acetyl CoA C acetyltransferase  dodecanoyl   peroxisomal, encoded by NBO_511g0002-t26_1-p1.
- 3-Oxohexadecanoyl-CoA + CoA → Acetyl-CoA + Tetradecanoyl-CoA (n-C14:0CoA) in the cytosol. Acetyl CoA acyltransferase  tetradecanoyl CoA   peroxisomal, encoded by NBO_511g0002-t26_1-p1.
- Periplasmic lipid A binding protein + 1' Phosphoethanolamin lipidIVa → 1' Phosphoethanolamin lipidIVa in the extracellular space. Phosphoethanolamine lipid IVa transport via vector periplasm to extracellular, encoded by NBO_451g0004-t26_1-p1 or NBO_7g0023-t26_1-p1.
- 3-Phospho-D-glyceroyl phosphate + ADP → 3-Phospho-D-glycerate + ATP in the cytosol. Phosphoglycerate kinase, chloroplast, encoded by NBO_60g0022-t26_1-p1.
- H2O + Ubiquinone 6 + Spermidine → 1 3 Diaminopropane + 4-Aminobutanal + Ubiquinol 6 in the cytosol. Deoxyhypusine synthase  cytosolicmitochondrial, encoded by NBO_665g0001-t26_1-p1.
- H+ + NADH + O2 + Squalene → S Squalene 2 3 epoxide + H2O + NAD+ in the cytosol. Squalene epoxidase  endoplasmic reticular  NAD, encoded by NBO_27g0021-t26_1-p1.
- 3-Oxoacyl-CoA + CoA → Acetyl-CoA + Acyl-CoA in the cytosol. KATp, encoded by NBO_511g0002-t26_1-p1.
- 3 Oxohexacosyl CoA + CoA → Acetyl-CoA + Tetracosanoyl CoA n C240CoA in the cytosol. Acetyl CoA acyltransferase  tetracosanoyl CoA   peroxisomal, encoded by NBO_511g0002-t26_1-p1.
- 3 CoA + 3 H2O + 3 NAD+ + 3 O2 + Tetracosanoyl CoA n C240CoA → 3 Acetyl-CoA + 3 Hydrogen peroxide + 3 H+ + 3 NADH + Stearoyl-CoA (n-C18:0CoA) in the cytosol. Fatty acid oxidation  tetradecansoyl CoA   peroxisomal, encoded by NBO_511g0002-t26_1-p1.
- Acyl carrier protein + ATP + Octadecenoate (n-C18:1) → AMP + H+ + Cis-octadec-11-enoyl-[acyl-carrier protein] (n-C18:1) + Diphosphate in the cytosol. Long-chain-fatty-acid-[acyl-carrier-protein] ligase (18:1(11Z)), encoded by NBO_62gi001-t26_1-p1.
- ATP + H2O + L-Methionine → S-Adenosyl-L-methionine + H+ + Phosphate + Diphosphate in the cytosol. Methionine adenosyltransferase, mitochondria, encoded by NBO_6g0027-t26_1-p1.
- 2-Octaprenyl-6-hydroxyphenol (5 repeating units) + S-Adenosyl-L-methionine → 2-Octaprenyl-6-methoxyphenol (5 repeating units) + S-Adenosyl-L-homocysteine + H+ in the cytosol. OHPHM6n, encoded by NBO_64g0048-t26_1-p1.
- Acyl carrier protein + ATP + Octadecanoate (n-C18:0) → AMP + H+ + Octadecanoyl-ACP (n-C18:0ACP) + Diphosphate in the cytosol. Long-chain-fatty-acid-[acyl-carrier-protein] ligase (18:0), encoded by NBO_62gi001-t26_1-p1.
- 3-Oxohexanoyl-CoA + CoA → Acetyl-CoA + Butanoyl-CoA in the cytosol. Butanoyl-CoA:acetyl-CoA C-butanoyltransferase, encoded by NBO_511g0002-t26_1-p1.
- ATP + DGDP + H+ → ADP + DGTP in the cytosol. ATP:dGDP phosphotransferase, mitochondria, encoded by NBO_8g0038-t26_1-p1.
- 7 CoA + 7 H2O + Hexadecenoyl-CoA (n-C16:1CoA) + 7 NAD+ + NADPH + 7 O2 → 8 Acetyl-CoA + 7 Hydrogen peroxide + 6 H+ + 7 NADH + NADP+ in the cytosol. Fatty acid oxidation, encoded by NBO_511g0002-t26_1-p1.
- H2O + Diphosphate → 2 Phosphate in the cytosol. Inorganic diphosphatase, encoded by NBO_69g0011-t26_1-p1.
- 0.1364 L-Alanyl-tRNA(Ala) + 0.1349 L-Arginyl-tRNA(Arg) + 0.6245 L-Asparaginyl-tRNA(Asn) + 0.2994 asptrna + 0.0674 L-Cysteinyl-tRNA(Cys) + 0.1 N Formylmethionyl tRNA + 0.1353 L-Glutaminyl-tRNA(Gln) + 0.3505 L-Glutamyl-tRNA(Glu) + 0.1827 Glycyl-tRNA(Gly) + 0.1063 L-Histidyl-tRNA(His) + 0.3566 L-Isoleucyl-tRNA(Ile) + 0.3405 L-Leucyl-tRNA(Leu) + 0.5124 L-Lysine-tRNA (Lys) + 0.1019 L-Methionyl-tRNA (Met) + 0.1823 L-Phenylalanyl-tRNA(Phe) + 0.1085 L-Prolyl-tRNA(Pro) + 0.3055 L-Seryl-tRNA(Ser) + 0.2045 L-Threonyl-tRNA(Thr) + 0.02095 L-Tryptophanyl-tRNA(Trp) + 0.1379 L-Tyrosyl-tRNA(Tyr) + 0.203 L-Valyl-tRNA(Val) → protein in the cytosol. protein aggregate reaction for biomass, no gene assigned.
- 1 2 Diacyl sn glycerol ditetradec 7 enoyl n C141 → diacyl - phosphatidylglycerol (total) in the cytosol. dgl_prod4, no gene assigned.
- 0.2 acyl - phosphatidylglycerol (total) + 4 diacyl - phosphatidylglycerol (total) + 35 Phosphatidylcholine (total) + 18 Phosphatidylethanolamine (total) + 1.5 Phosphatidylglycerol (total) + 4.25 Phosphatidylinositol (total) + 0.519 holesterol + 14 Sphingomyelin (generic) + 1.5 triacylglycerols (total) → lipid in the cytosol. lipid aggregate reaction for biomass, no gene assigned.
- diacylglycerols (total) → diacyl - phosphatidylglycerol (total) in the cytosol. dgl_prod1, no gene assigned.
- 1 2 Diacyl sn glycerol dioctadecanoyl n C180 → diacyl - phosphatidylglycerol (total) in the cytosol. dgl_prod7, no gene assigned.
- 1 2 Diacyl sn glycerol dioctadec 11 enoyl n C181 → diacyl - phosphatidylglycerol (total) in the cytosol. dgl_prod8, no gene assigned.
- 1 2 Diacyl sn glycerol didodecanoyl n C120 → diacyl - phosphatidylglycerol (total) in the cytosol. dgl_prod2, no gene assigned.
- 1 2 Diacyl sn glycerol dihexadec 9 enoyl n C161 → diacyl - phosphatidylglycerol (total) in the cytosol. dgl_prod6, no gene assigned.
- 1 2 Diacyl sn glycerol ditetradecanoyl n C140 → diacyl - phosphatidylglycerol (total) in the cytosol. dgl_prod3, no gene assigned.
- CoA + 2 Oxidized ferredoxin + 3 H+ + Pyruvate → Acetyl-CoA + CO2 + 2 Reduced ferredoxin in the cytosol. Pyruvate synthase, encoded by NBO_157g0001-t26_1-p1.
- 0.1364 L-Alanine + 0.1349 L-Arginine + 0.6245 L-Asparagine + 0.2994 L-Aspartate + 60.01 ATP + 0.0674 L-Cysteine + 0.1353 L-Glutamine + 0.3505 L-Glutamate + 0.1827 Glycine + 0.1063 L-Histidine + 0.3566 L-Isoleucine + 0.3405 L-Leucine + 0.5124 L-Lysine + 0.1019 L-Methionine + 0.1823 L-Phenylalanine + 0.1085 L-Proline + 0.3055 L-Serine + 0.2045 L-Threonine + 0.02095 L-Tryptophan + 0.1379 L-Tyrosine + 0.203 L-Valine → 59.81 ADP + biomass + 59.81 H+ + 59.806 Phosphate in the cytosol. generic_biomass, no gene assigned.